Histidine metabolism in an organism or community that the file does not name
Subsystem of AAA028I14 (joshamilton/Hamilton_acI_2017), a genome-scale metabolic model of an organism or community that the file does not name. It holds 9 reactions and 8 genes.
The model file names no subsystems; reactions are grouped by the subsystem or pathway that their identifiers have in BiGG, VMH, KEGG or MetaCyc, so a group may be only a fragment of its pathway.

1. 5-Amino-2-oxopentanoate:2-oxoglutarate aminotransferase (rxn02320_c), EC 2.6.1.9
   L-histidinol-phosphate <=> imidazole acetol-phosphate  (cytosol)
   Genes: AAA028I14_CDS_1094 and unknown gene

2. L-Histidinol:NAD+ oxidoreductase (rxn02159_c), EC 1.1.1.23
   L-Histidinol <=> L-Histidinal  (cytosol)
   Genes: AAA028I14_CDS_1093

3. L-Histidinal:NAD+ oxidoreductase (rxn00863_c), EC 1.1.1.23
   L-Histidinal => L-Histidine  (cytosol)
   Genes: AAA028I14_CDS_1093

4. 1-(5-Phospho-D-ribosyl)-ATP:pyrophosphate phosphoribosyl-transferase (rxn00789_c), EC 2.4.2.17
   ATP + PRPP => Phosphoribosyl-ATP  (cytosol)
   Genes: AAA028I14_CDS_1549

5. Phosphoribosyl-ATP pyrophosphohydrolase (rxn02834_c), EC 3.6.1.31
   Phosphoribosyl-ATP => Phosphoribosyl-AMP  (cytosol)
   Genes: unknown gene and AAA028I14_CDS_1099

6. 1-(5-phospho-D-ribosyl)-AMP 1,6-hydrolase (rxn02835_c), EC 3.5.4.19
   Phosphoribosyl-AMP <=> phosphoribosylformiminoaicar-phosphate  (cytosol)
   Genes: unknown gene and AAA028I14_CDS_1099

7. N-(5'-Phospho-D-ribosylformimino)-5-amino-1- (rxn03175_c), EC 5.3.1.16
   phosphoribosylformiminoaicar-phosphate <=> phosphoribulosylformimino-AICAR-phosphate  (cytosol)
   Genes: AAA028I14_CDS_1097

8. Imidazole-glycerol-3-phosphate synthase (rxn03135_c), EC 2.4.2.-, 4.1.3.-, 4.3.2.10
   phosphoribulosylformimino-AICAR-phosphate => D-erythro-imidazol-glycerol-phosphate + AICAR  (cytosol)
   Genes: AAA028I14_CDS_1098 and AAA028I14_CDS_1096

9. D-erythro-1-(Imidazol-4-yl)glycerol 3-phosphate hydro-lyase (rxn02473_c), EC 4.2.1.19
   D-erythro-imidazol-glycerol-phosphate => imidazole acetol-phosphate  (cytosol)
   Genes: AAA028I14_CDS_1095